One subsystem of GCA_900447045.1 (dienerlab/2026_strain_course), a genome-scale metabolic model of an organism or community that the file does not name: 90 reactions and 9 genes.

reaction | equation | compartment | EC | gene rule | PMID
L-Leucine:2-oxoglutarate aminotransferase | 2-Oxoglutarate + L-Leucine ⇌ L-Glutamate + 4MOP | cytosol | 2.6.1.42 | UAWH01000016_1_113 | -
L-Valine:2-oxoglutarate aminotransferase | 2-Oxoglutarate + L-Valine ⇌ L-Glutamate + 3-Methyl-2-oxobutanoate | cytosol | 2.6.1.42 | UAWH01000016_1_113 | -
L-Isoleucine:2-oxoglutarate aminotransferase | 2-Oxoglutarate + L-Isoleucine ⇌ L-Glutamate + 3MOP | cytosol | 2.6.1.42 | UAWH01000016_1_113 | -
(S)-3-methyl-2-oxopentanoate:NAD+ 2-oxidoreductase (CoA-methylbutanoylating) | NAD + CoA + 3MOP → CO2 + NADH + 2-Methylbutyryl-CoA | cytosol | 1.2.1.25 | UAWH01000014_1_933 | -
3-methyl-2-oxobutanoate:NAD+ oxidoreductase (CoA-mehtylpropanoylating) | NAD + CoA + 3-Methyl-2-oxobutanoate → CO2 + NADH + Isobutyryl-CoA | cytosol | 1.2.1.25 | UAWH01000014_1_933 | -
4-methyl-2-oxopentanoate:NAD+ oxidoreductase (CoA-mehtylpropanoylating) | NAD + CoA + 4MOP → CO2 + NADH + Isovaleryl-CoA | cytosol | 1.2.1.25 | UAWH01000014_1_933 | -
Dodecanoyl-[acyl-carrier protein]:malonyl-CoA C-acyltransferase(decarboxylating, oxoacyl- and enoyl-reducing) | H+ + NADH + (2E)-Dodecenoyl-[acp] → NAD + Dodecanoyl-ACP | cytosol | 1.3.1.9 | UAWH01000016_1_194 | -
dodecanoyl-[acyl-carrier-protein]:malonyl-[acyl-carrier-protein] C-acyltransferase (decarboxylating) | H+ + Dodecanoyl-ACP + Malonyl-acyl-carrierprotein- → CO2 + 3-oxotetradecanoyl-acp + ACP | cytosol | 2.3.1.179, 2.3.1.41 | UAWH01000016_1_191 or UAWH01000016_1_192 or UAWH01000016_1_196 | -
(3R)-3-Hydroxytetradecanoyl-[acyl-carrier-protein]:NADP+ oxidoreductase | NADP + HMA ⇌ H+ + NADPH + 3-oxotetradecanoyl-acp | cytosol | 1.1.1.100 | UAWH01000016_1_192 | -
Dodecanoyl-[acyl-carrier-protein] hydrolase | H2O + Dodecanoyl-ACP → H+ + ACP + ddca | cytosol | 3.1.2.21 | UAWH01000005_1_379 or UAWH01000014_1_131 | -
(3R)-3-Hydroxybutanoyl-[acyl-carrier-protein] hydro-lyase | (R)-3-Hydroxybutanoyl-[acyl-carrier protein] → H2O + But-2-enoyl-[acyl-carrier protein] | cytosol | 4.2.1.59 | UAWH01000016_1_189 | -
Butyryl-[acyl-carrier protein]:malonyl-CoA C-acyltransferase(decarboxylating, oxoacyl- and enoyl-reducing) | H+ + NADH + But-2-enoyl-[acyl-carrier protein] → NAD + Butyryl-ACP | cytosol | 1.3.1.9 | UAWH01000016_1_194 | -
butyryl-[acyl-carrier protein]:malonyl-[acyl-carrier-protein] C-acyltransferase (decarboxylating) | H+ + Butyryl-ACP + Malonyl-acyl-carrierprotein- → CO2 + 3-Oxohexanoyl-[acp] + ACP | cytosol | 2.3.1.179, 2.3.1.41 | UAWH01000016_1_191 or UAWH01000016_1_192 or UAWH01000016_1_196 | -
(3R)-3-Hydroxyhexanoyl-[acyl-carrier-protein]:NADP+ oxidoreductase | NADP + D-3-Hydroxyhexanoyl-[acp] ⇌ H+ + NADPH + 3-Oxohexanoyl-[acp] | cytosol | 1.1.1.100 | UAWH01000016_1_192 | -
Butyryl-[acyl-carrier protein]:malonyl-CoA C-acyltransferase(decarboxylating, oxoacyl- and enoyl-reducing and thioester-hydrolysing) | H+ + NADPH + But-2-enoyl-[acyl-carrier protein] → NADP + Butyryl-ACP | cytosol | 1.3.1.10, 1.3.1.104, 1.3.1.39 | UAWH01000016_1_194 | -
3-hydroxyacyl-[acyl-carrier-protein] dehydratase (n-C4:0) | (R)-3-Hydroxyacyl-[acyl-carrier protein] ⇌ H2O + But-2-enoyl-[acyl-carrier protein] | cytosol | 4.2.1.59 | UAWH01000016_1_189 | -
(3R)-3-Hydroxybutanoyl-[acyl-carrier-protein] hydro-lyase | D-3-Hydroxyhexanoyl-[acp] ⇌ H2O + (2E)-Hexenoyl-[acp] | cytosol | 4.2.1.59 | UAWH01000016_1_189 or UAWH01000016_1_192 | -
Hexanoyl-[acyl-carrier protein]:malonyl-CoA C-acyltransferase(decarboxylating, oxoacyl- and enoyl-reducing) | H+ + NADH + (2E)-Hexenoyl-[acp] → NAD + Hexanoyl-ACP | cytosol | 1.3.1.9 | UAWH01000016_1_194 | -
hexanoyl-[acyl-carrier protein]:malonyl-[acyl-carrier-protein] C-acyltransferase (decarboxylating) | H+ + Hexanoyl-ACP + Malonyl-acyl-carrierprotein- → CO2 + 3-oxooctanoyl-acp + ACP | cytosol | 2.3.1.179, 2.3.1.41 | UAWH01000016_1_191 or UAWH01000016_1_192 or UAWH01000016_1_196 | -
(3R)-3-Hydroxyoctanoyl-[acyl-carrier-protein]:NADP+ oxidoreductase | NADP + (R)-3-Hydroxyoctanoyl-[acyl-carrier protein] ⇌ H+ + NADPH + 3-oxooctanoyl-acp | cytosol | 1.1.1.100 | UAWH01000016_1_192 | -
Hexanoyl-[acyl-carrier protein]:oxoacyl- and enoyl-reducing and thioester-hydrolysing) | H+ + NADPH + (2E)-Hexenoyl-[acp] → NADP + Hexanoyl-ACP | cytosol | 1.3.1.10, 1.3.1.104, 1.3.1.39 | UAWH01000016_1_194 | -
(3R)-3-Hydroxypalmitoyl-[acyl-carrier-protein] hydro-lyase | R-3-hydroxypalmitoyl-acyl-carrierprotein- ⇌ H2O + (2E)-Hexadecenoyl-[acp] | cytosol | 4.2.1.59 | UAWH01000016_1_189 or UAWH01000016_1_192 | -
Hexadecanoyl-[acyl-carrier protein]:malonyl-CoA C-acyltransferase(decarboxylating, oxoacyl- and enoyl-reducing) | H+ + NADH + (2E)-Hexadecenoyl-[acp] → NAD + hexadecanoyl-acp | cytosol | 1.3.1.9 | UAWH01000016_1_194 | -
Hexadecanoyl-[acyl-carrier protein:malonyl-CoA C-acyltransferase(decarboxylating, oxoacyl- and enoyl-reducing and thioester-hydrolysing) | H+ + NADPH + (2E)-Hexadecenoyl-[acp] → NADP + hexadecanoyl-acp | cytosol | 1.3.1.10, 1.3.1.104, 1.3.1.39 | UAWH01000016_1_194 | -
trans hexadecenoyl-[acp] reductase | H+ + NADH + (2E)-Hexadecenoyl-[acp] → NAD + Palmitoyl-ACP | cytosol | 1.3.1.9 | UAWH01000016_1_194 | -
trans hexadecenoyl-[acp] reductase (NADPH, B-specific) | H+ + NADPH + (2E)-Hexadecenoyl-[acp] ⇌ NADP + Palmitoyl-ACP | cytosol | 1.3.1.10, 1.3.1.104, 1.3.1.39 | UAWH01000016_1_194 | -
(3R)-3-Hydroxybutanoyl-[acyl-carrier-protein] hydro-lyase | (R)-3-Hydroxyoctanoyl-[acyl-carrier protein] → H2O + (2E)-Octenoyl-[acp] | cytosol | 4.2.1.59 | UAWH01000016_1_189 or UAWH01000016_1_192 | -
Octanoyl-[acyl-carrier protein]:malonyl-CoA C-acyltransferase(decarboxylating, oxoacyl- and enoyl-reducing) | H+ + NADH + (2E)-Octenoyl-[acp] → NAD + Octanoyl-ACP | cytosol | 1.3.1.9 | UAWH01000016_1_194 | -
Octanoyl-[acyl-carrier protein]:malonyl-[acyl-carrier-protein] C-acyltransferase (decarboxylating) | H+ + Octanoyl-ACP + Malonyl-acyl-carrierprotein- → CO2 + 3-oxodecanoyl-acp + ACP | cytosol | 2.3.1.179, 2.3.1.41 | UAWH01000016_1_191 or UAWH01000016_1_192 or UAWH01000016_1_196 | -
(3R)-3-Hydroxydecanoyl-[acyl-carrier-protein]:NADP+ oxidoreductase | H+ + NADPH + 3-oxodecanoyl-acp → NADP + (R)-3-Hydroxydecanoyl-[acyl-carrier protein] | cytosol | 1.1.1.100 | UAWH01000016_1_192 | -
(3R)-3-Hydroxybutanoyl-[acyl-carrier-protein] hydro-lyase | (R)-3-Hydroxydecanoyl-[acyl-carrier protein] ⇌ H2O + (2E)-Decenoyl-[acp] | cytosol | 4.2.1.59 | UAWH01000016_1_189 or UAWH01000016_1_192 | -
Decanoyl-[acyl-carrier protein]:malonyl-CoA C-acyltransferase(decarboxylating, oxoacyl- and enoyl-reducing) | H+ + NADH + (2E)-Decenoyl-[acp] → NAD + Decanoyl-ACP | cytosol | 1.3.1.9 | UAWH01000016_1_194 | -
Decanoyl-[acyl-carrier protein]:malonyl-[acyl-carrier-protein] C-acyltransferase (decarboxylating) | H+ + Decanoyl-ACP + Malonyl-acyl-carrierprotein- → CO2 + 3-oxododecanoyl-acp + ACP | cytosol | 2.3.1.179, 2.3.1.41 | UAWH01000016_1_191 or UAWH01000016_1_192 or UAWH01000016_1_196 | -
(3R)-3-Hydroxydodecanoyl-[acyl-carrier-protein]:NADP+ oxidoreductase | NADP + D-3-Hydroxydodecanoyl-[acp] ⇌ H+ + NADPH + 3-oxododecanoyl-acp | cytosol | 1.1.1.100 | UAWH01000016_1_192 | -
fatty-acyl-ACP hydrolase | H2O + Decanoyl-ACP → H+ + ACP + Decanoate | cytosol | 3.1.2.14 | - | -
Decanoyl-[acyl-carrier protein]:malonyl-CoA C-acyltransferase(decarboxylating, oxoacyl- and enoyl-reducing and thioester-hydrolysing) | H+ + NADPH + (2E)-Decenoyl-[acp] → NADP + Decanoyl-ACP | cytosol | 1.3.1.10, 1.3.1.104, 1.3.1.39 | UAWH01000016_1_194 | -
fatty-acyl-ACP hydrolase | H2O + Octanoyl-ACP → H+ + ACP + octanoate | cytosol | 3.1.2.14 | - | -
Octanoyl-[acyl-carrier protein]:malonyl-CoA C-acyltransferase(decarboxylating, oxoacyl- and enoyl-reducing and thioester-hydrolysing) | H+ + NADPH + (2E)-Octenoyl-[acp] → NADP + Octanoyl-ACP | cytosol | 1.3.1.10, 1.3.1.104, 1.3.1.39 | UAWH01000016_1_194 | -
(3R)-3-Hydroxypalmitoyl-[acyl-carrier-protein] hydro-lyase | HMA ⇌ H2O + (2E)-Tetradecenoyl-[acp] | cytosol | 4.2.1.59 | UAWH01000016_1_189 or UAWH01000016_1_192 | -
Tetradecanoyl-[acyl-carrier protein]:malonyl-CoA C-acyltransferase(decarboxylating, oxoacyl- and enoyl-reducing) | H+ + NADH + (2E)-Tetradecenoyl-[acp] → NAD + Myristoyl-ACP | cytosol | 1.3.1.9 | UAWH01000016_1_194 | -
Tetradecanoyl-[acyl-carrier protein]:malonyl-[acyl-carrier-protein] C-acyltransferase (decarboxylating) | H+ + Myristoyl-ACP + Malonyl-acyl-carrierprotein- → CO2 + 3-oxohexadecanoyl-acp + ACP | cytosol | 2.3.1.179, 2.3.1.41 | UAWH01000016_1_191 or UAWH01000016_1_192 or UAWH01000016_1_196 | -
(3R)-3-Hydroxypalmitoyl-[acyl-carrier-protein]:NADP+ oxidoreductase | NADP + R-3-hydroxypalmitoyl-acyl-carrierprotein- ⇌ H+ + NADPH + 3-oxohexadecanoyl-acp | cytosol | 1.1.1.100 | UAWH01000016_1_192 | -
fatty-acyl-ACP hydrolase | H2O + Myristoyl-ACP → H+ + ACP + Myristic acid | cytosol | 3.1.2.14 | - | -
Tetradecanoyl-[acyl-carrier protein]:malonyl-CoA C-acyltransferase(decarboxylating, oxoacyl- and enoyl-reducing and thioester-hydrolysing) | H+ + NADPH + (2E)-Tetradecenoyl-[acp] → NADP + Myristoyl-ACP | cytosol | 1.3.1.10, 1.3.1.104, 1.3.1.39 | UAWH01000016_1_194 | -
(3R)-3-Hydroxybutanoyl-[acyl-carrier protein]:NADP+ oxidoreductase | NADP + (R)-3-Hydroxybutanoyl-[acyl-carrier protein] ⇌ H+ + NADPH + Acetoacetyl-ACP | cytosol | 1.1.1.100 | UAWH01000016_1_192 | -
Acyl-[acyl-carrier-protein]:malonyl-[acyl-carrier-protein] C-acyltransferase (decarboxylating) | H+ + Malonyl-acyl-carrierprotein- + Acetyl-ACP → CO2 + Acetoacetyl-ACP + ACP | cytosol | 2.3.1.179, 2.3.1.41 | UAWH01000016_1_191 or UAWH01000016_1_192 or UAWH01000016_1_196 | -
Dodecanoyl-[acyl-carrier protein]: malonyl-CoA C-acyltransferase(decarboxylating, oxoacyl- and enoyl-reducing and thioester-hydrolysing) | H+ + NADPH + (2E)-Dodecenoyl-[acp] → NADP + Dodecanoyl-ACP | cytosol | 1.3.1.10, 1.3.1.104, 1.3.1.39 | UAWH01000016_1_194 | -
4-methyl-3-oxo-hexanoyl-ACP:NADP+ oxidoreductase | H+ + NADPH + 4-methyl-3-oxo-hexanoyl-ACP ⇌ NADP + 4-methyl-3-hydroxy-hexanoyl-ACP | cytosol | 1.1.1.100 | UAWH01000016_1_192 | -
6-methyl-3-oxo-octanoyl-ACP:NADP+ oxidoreductase | H+ + NADPH + 6-methyl-3-oxo-octanoyl-ACP ⇌ NADP + 6-methyl-3-hydroxy-octanoyl-ACP | cytosol | 1.1.1.100 | UAWH01000016_1_192 | -
8-methyl-3-oxo-decanoyl-ACP:NADP+ oxidoreductase | H+ + NADPH + 8-methyl-3-oxo-decanoyl-ACP ⇌ NADP + 8-methyl-3-hydroxy-decanoyl-ACP | cytosol | 1.1.1.100 | UAWH01000016_1_192 | -
10-methyl-3-oxo-dodecanoyl-ACP:NADP+ oxidoreductase | H+ + NADPH + 10-methyl-3-oxo-dodecanoyl-ACP ⇌ NADP + 10-methyl-3-hydroxy-dodecanoyl-ACP | cytosol | 1.1.1.100 | UAWH01000016_1_192 | -
12-methyl-3-oxo-tetra-decanoyl-ACP:NADP+ oxidoreductase | H+ + NADPH + 12-methyl-3-oxo-tetra-decanoyl-ACP ⇌ NADP + 12-methyl-3-hydroxy-tetra-decanoyl-ACP | cytosol | 1.1.1.100 | UAWH01000016_1_192 | -
14-methyl-3-oxo-hexa-decanoyl-ACP:NADP+ oxidoreductase | H+ + NADPH + 14-methyl-3-oxo-hexa-decanoyl-ACP ⇌ NADP + 14-methyl-3-hydroxy-hexa-decanoyl-ACP | cytosol | 1.1.1.100 | UAWH01000016_1_192 | -
5-methyl-3-oxo-hexanoyl-ACP:NADP+ oxidoreductase | H+ + NADPH + 5-methyl-3-oxo-hexanoyl-ACP ⇌ NADP + 5-methyl-3-hydroxy-hexanoyl-ACP | cytosol | 1.1.1.100 | UAWH01000016_1_192 | -
7-methyl-3-oxo-octanoyl-ACP:NADP+ oxidoreductase | H+ + NADPH + 7-methyl-3-oxo-octanoyl-ACP ⇌ NADP + 7-methyl-3-hydroxy-octanoyl-ACP | cytosol | 1.1.1.100 | UAWH01000016_1_192 | -
9-methyl-3-oxo-decanoyl-ACP:NADP+ oxidoreductase | H+ + NADPH + 9-methyl-3-oxo-decanoyl-ACP ⇌ NADP + 9-methyl-3-hydroxy-decanoyl-ACP | cytosol | 1.1.1.100 | UAWH01000016_1_192 | -
11-methyl-3-oxo-dodecanoyl-ACP:NADP+ oxidoreductase | H+ + NADPH + 11-methyl-3-oxo-dodecanoyl-ACP ⇌ NADP + 11-methyl-3-hydroxy-dodecanoyl-ACP | cytosol | 1.1.1.100 | UAWH01000016_1_192 | -
13-methyl-3-oxo-tetra-decanoyl-ACP:NADP+ oxidoreductase | H+ + NADPH + 13-methyl-3-oxo-tetra-decanoyl-ACP ⇌ NADP + 13-methyl-3-hydroxy-tetra-decanoyl-ACP | cytosol | 1.1.1.100 | UAWH01000016_1_192 | -
15-methyl-3-oxo-hexa-decanoyl-ACP:NADP+ oxidoreductase | H+ + NADPH + 15-methyl-3-oxo-hexa-decanoyl-ACP ⇌ NADP + 15-methyl-3-hydroxy-hexa-decanoyl-ACP | cytosol | 1.1.1.100 | UAWH01000016_1_192 | -
4-methyl-3-oxo-pentanoyl-ACP:NADP+ oxidoreductase | H+ + NADPH + 4-methyl-3-oxo-pentanoyl-ACP ⇌ NADP + 4-methyl-3-hydroxy-pentanoyl-ACP | cytosol | 1.1.1.100 | UAWH01000016_1_192 | -
6-methyl-3-oxo-heptanoyl-ACP:NADP+ oxidoreductase | H+ + NADPH + 6-methyl-3-oxo-heptanoyl-ACP ⇌ NADP + 6-methyl-3-hydroxy-heptanoyl-ACP | cytosol | 1.1.1.100 | UAWH01000016_1_192 | -
8-methyl-3-oxo-nonanoyl-ACP:NADP+ oxidoreductase | H+ + NADPH + 8-methyl-3-oxo-nonanoyl-ACP ⇌ NADP + 8-methyl-3-hydroxy-nonanoyl-ACP | cytosol | 1.1.1.100 | UAWH01000016_1_192 | -
10-methyl-3-oxo-undecanoyl-ACP:NADP+ oxidoreductase | H+ + NADPH + 10-methyl-3-oxo-undecanoyl-ACP ⇌ NADP + 10-methyl-3-hydroxy-undecanoyl-ACP | cytosol | 1.1.1.100 | UAWH01000016_1_192 | -
12-methyl-3-oxo-tridecanoyl-ACP:NADP+ oxidoreductase | H+ + NADPH + 12-methyl-3-oxo-tridecanoyl-ACP ⇌ NADP + 12-methyl-3-hydroxy-tridecanoyl-ACP | cytosol | 1.1.1.100 | UAWH01000016_1_192 | -
14-methyl-3-oxo-pentadecanoyl-ACP:NADP+ oxidoreductase | H+ + NADPH + 14-methyl-3-oxo-pentadecanoyl-ACP ⇌ NADP + 14-methyl-3-hydroxy-pentadecanoyl-ACP | cytosol | 1.1.1.100 | UAWH01000016_1_192 | -
3-Hydroxyoctodecanoyl-ACP:NADP+ oxidoreductase | H+ + NADPH + 3-Oxooctodecanoyl-ACP ⇌ NADP + 3-Hydroxyoctodecanoyl-ACP | cytosol | 1.1.1.100 | UAWH01000016_1_192 | -
acyl-[acyl-carrier-protein]:NAD+ oxidoreductase | H+ + NADH + trans-2,3-Dehydroacyl-[acyl-carrier protein] → NAD + Acyl-[acyl-carrier protein] | cytosol | 1.3.1.9 | UAWH01000016_1_194 | -
Acyl-[acyl-carrier protein]:NADP+ oxidoreductase (A-specific) | H+ + NADPH + trans-2,3-Dehydroacyl-[acyl-carrier protein] → NADP + Acyl-[acyl-carrier protein] | cytosol | 1.3.1.10, 1.3.1.104, 1.3.1.39 | UAWH01000016_1_194 | -
(3R)-3-Hydroxypalmitoyl-[acyl-carrier protein] hydro-lyase | R-3-hydroxypalmitoyl-acyl-carrierprotein- ⇌ H2O + 2-Hexadecenoyl-[acyl-carrier protein] | cytosol | 4.2.1.59 | UAWH01000016_1_189 | -
rxn07579 | H+ + NADH + (2E)-Octadecenoyl-[acp] → NAD + Stearoyl-[acyl-carrier protein] | cytosol | 1.3.1.9 | UAWH01000016_1_194 | -
RXN-9548 | H2O + Stearoyl-[acyl-carrier protein] → H+ + ACP + ocdca | cytosol | 3.1.2.14 | - | -
3-oxoacyl-[acyl-carrier-protein] reductase (n-C12:1) | H+ + NADPH + 3-oxo-cis-dodec-5-enoyl-[acyl-carrier protein] ⇌ NADP + (R)-3-hydroxy-cis-dodec-5-enoyl-[acyl-carrier protein] | cytosol | 1.1.1.100 | UAWH01000016_1_192 | -
3-hydroxyacyl-[acyl-carrier-protein] dehydratase (n-C12:1) | (R)-3-hydroxy-cis-dodec-5-enoyl-[acyl-carrier protein] → H2O + trans-3-cis-5-dodecenoyl-[acyl-carrier protein] | cytosol | 4.2.1.59 | UAWH01000016_1_189 | -
enoyl-[acyl-carrier-protein] reductase (NADH) (n-C12:1) | H+ + NADH + trans-3-cis-5-dodecenoyl-[acyl-carrier protein] ⇌ NAD + cis-dodec-5-enoyl-[acyl-carrier protein] | cytosol | 1.3.1.9 | UAWH01000016_1_194 | -
enoyl-[acyl-carrier-protein] reductase (NADPH) (n-C12:1) | H+ + NADPH + trans-3-cis-5-dodecenoyl-[acyl-carrier protein] ⇌ NADP + cis-dodec-5-enoyl-[acyl-carrier protein] | cytosol | 1.3.1.10, 1.3.1.104, 1.3.1.39 | UAWH01000016_1_194 | -
3-oxoacyl-[acyl-carrier-protein] reductase (n-C14:1) | H+ + NADPH + 3-oxo-cis-myristol-7-eoyl-[acyl-carrier protein] ⇌ NADP + (R)-3-hydroxy-cis-myristol-7-eoyl-[acyl-carrier protein] | cytosol | 1.1.1.100 | UAWH01000016_1_192 | -
3-hydroxyacyl-[acyl-carrier-protein] dehydratase (n-C14:1) | (R)-3-hydroxy-cis-myristol-7-eoyl-[acyl-carrier protein] → H2O + trans-3-cis-7-myristoleoyl-[acyl-carrier protein] | cytosol | 4.2.1.59 | UAWH01000016_1_189 | -
enoyl-[acyl-carrier-protein] reductase (NADH) (n-C14:1) | H+ + NADH + trans-3-cis-7-myristoleoyl-[acyl-carrier protein] ⇌ NAD + Tetradecenoyl-ACP | cytosol | 1.3.1.9 | UAWH01000016_1_194 | -
enoyl-[acyl-carrier-protein] reductase (NADPH) (n-C14:1) | H+ + NADPH + trans-3-cis-7-myristoleoyl-[acyl-carrier protein] ⇌ NADP + Tetradecenoyl-ACP | cytosol | 1.3.1.10, 1.3.1.104, 1.3.1.39 | UAWH01000016_1_194 | -
3-oxoacyl-[acyl-carrier-protein] reductase (n-C16:1) | H+ + NADPH + 3-oxo-cis-palm-9-eoyl-[acyl-carrier protein] ⇌ NADP + (R)-3-hydroxy-cis-palm-9-eoyl-[acyl-carrier protein] | cytosol | 1.1.1.100 | UAWH01000016_1_192 | -
3-hydroxyacyl-[acyl-carrier-protein] dehydratase (n-C16:1) | (R)-3-hydroxy-cis-palm-9-eoyl-[acyl-carrier protein] → H2O + trans-3-cis-9-palmitoleoyl-[acyl-carrier protein] | cytosol | 4.2.1.59 | UAWH01000016_1_189 | -
enoyl-[acyl-carrier-protein] reductase (NADH) (n-C16:1) | H+ + NADH + trans-3-cis-9-palmitoleoyl-[acyl-carrier protein] ⇌ NAD + Hexadecenoyl-ACP | cytosol | 1.3.1.9 | UAWH01000016_1_194 | -
enoyl-[acyl-carrier-protein] reductase (NADPH) (n-C16:1) | H+ + NADPH + trans-3-cis-9-palmitoleoyl-[acyl-carrier protein] ⇌ NADP + Hexadecenoyl-ACP | cytosol | 1.3.1.10, 1.3.1.104, 1.3.1.39 | UAWH01000016_1_194 | -
3-oxoacyl-[acyl-carrier-protein] reductase (n-C18:0) | H+ + NADPH + 3-Oxooctadecanoyl-[acyl-carrier protein] ⇌ NADP + R-3-Hydroxyoctadecanoyl-acyl-carrierprotein- | cytosol | 1.1.1.100 | UAWH01000016_1_192 | -
3-hydroxyacyl-[acyl-carrier-protein] dehydratase (n-C18:0) | R-3-Hydroxyoctadecanoyl-acyl-carrierprotein- → H2O + trans-octadec-2-enoyl-[acyl-carrier protein] | cytosol | 4.2.1.59 | UAWH01000016_1_189 | -
3-oxoacyl-[acyl-carrier-protein] reductase (n-C18:1) | H+ + NADPH + 3-oxo-cis-vacc-11-enoyl-[acyl-carrier protein] ⇌ NADP + (R)-3-hydroxy-cis-vacc-11-enoyl-[acyl-carrier protein] | cytosol | 1.1.1.100 | UAWH01000016_1_192 | -
3-hydroxyacyl-[acyl-carrier-protein] dehydratase (n-C18:1) | (R)-3-hydroxy-cis-vacc-11-enoyl-[acyl-carrier protein] → H2O + trans-3-cis-11-vacceoyl-[acyl-carrier protein] | cytosol | 4.2.1.59 | UAWH01000016_1_189 | -
enoyl-[acyl-carrier-protein] reductase (NADH) (n-C18:1) | H+ + NADH + trans-3-cis-11-vacceoyl-[acyl-carrier protein] ⇌ NAD + Octadecenoyl-ACP | cytosol | 1.3.1.9 | UAWH01000016_1_194 | -
enoyl-[acyl-carrier-protein] reductase (NADPH) (n-C18:1) | H+ + NADPH + trans-3-cis-11-vacceoyl-[acyl-carrier protein] ⇌ NADP + Octadecenoyl-ACP | cytosol | 1.3.1.10, 1.3.1.104, 1.3.1.39 | UAWH01000016_1_194 | -
fatty-acyl-ACP hydrolase | H2O + Octadecanoyl-ACP → H+ + ACP + ocdca | cytosol | 3.1.2.14 | - | -

Subsystem: anteiso-branched-chain fatty acid biosynthesis